bin3.mdl (vicru93/Community-scale-metabolic-modelling-in-AD): Alternate Carbon Metabolism
Organism: an organism or community that the file does not name
5 reactions and 24 genes.
The model file names no subsystems; reactions are grouped by the subsystem or pathway that their identifiers have in BiGG, VMH, KEGG or MetaCyc, so a group may be only a fragment of its pathway.

1. Lactose galactohydrolase (rxn00816_c0), EC 3.2.1.108, 3.2.1.23
   H2O + LACT <-> D-Glucose + Galactose  (cytosol)
   Genes: bin3_IDBA_re-assembly_contigs.fa_assembly.RAST.CDS.652_mRNA and bin3_IDBA_re-assembly_contigs.fa_assembly.RAST.CDS.346 and bin3_IDBA_re-assembly_contigs.fa_assembly.RAST.CDS.346_mRNA and bin3_IDBA_re-assembly_contigs.fa_assembly.RAST.CDS.1636_mRNA and bin3_IDBA_re-assembly_contigs.fa_assembly.RAST.CDS.1281_mRNA and bin3_IDBA_re-assembly_contigs.fa_assembly.RAST.CDS.1781 and bin3_IDBA_re-assembly_contigs.fa_assembly.RAST.CDS.870_mRNA and bin3_IDBA_re-assembly_contigs.fa_assembly.RAST.CDS.1281 and bin3_IDBA_re-assembly_contigs.fa_assembly.RAST.CDS.652 and bin3_IDBA_re-assembly_contigs.fa_assembly.RAST.CDS.870 and bin3_IDBA_re-assembly_contigs.fa_assembly.RAST.CDS.1636 and bin3_IDBA_re-assembly_contigs.fa_assembly.RAST.CDS.1781_mRNA

2. Amylomaltase (maltohexaose) (rxn08129_c0), EC 2.4.1.25
   Maltose + Maltohexaose <-> D-Glucose + Maltoheptaose  (cytosol)
   Genes: bin3_IDBA_re-assembly_contigs.fa_assembly.RAST.CDS.1750 and bin3_IDBA_re-assembly_contigs.fa_assembly.RAST.CDS.1342 and bin3_IDBA_re-assembly_contigs.fa_assembly.RAST.CDS.1342_mRNA and bin3_IDBA_re-assembly_contigs.fa_assembly.RAST.CDS.1750_mRNA

3. Glycerone phosphate phosphohydrolase (alkaline optimum) (rxn00743_c0), EC 3.1.3.2, 3.1.3.1
   H2O + Glycerone-phosphate -> Phosphate + Glycerone  (cytosol)
   Genes: bin3_IDBA_re-assembly_contigs.fa_assembly.RAST.CDS.1744 and bin3_IDBA_re-assembly_contigs.fa_assembly.RAST.CDS.1743 and bin3_IDBA_re-assembly_contigs.fa_assembly.RAST.CDS.1744_mRNA and bin3_IDBA_re-assembly_contigs.fa_assembly.RAST.CDS.1743_mRNA and bin3_IDBA_re-assembly_contigs.fa_assembly.RAST.CDS.1773 and bin3_IDBA_re-assembly_contigs.fa_assembly.RAST.CDS.1773_mRNA

4. Maltodextrin phosphorylase (maltohexaose) (rxn08942_c0)
   Phosphate + Maltohexaose <-> Glucose-1-phosphate + Maltopentaose  (cytosol)
   Genes: bin3_IDBA_re-assembly_contigs.fa_assembly.RAST.CDS.166 and bin3_IDBA_re-assembly_contigs.fa_assembly.RAST.CDS.166_mRNA

5. Maltodextrin phosphorylase (maltopentaose) (rxn08941_c0)
   Phosphate + Maltopentaose <-> Glucose-1-phosphate + Maltotetraose  (cytosol)
   Genes: bin3_IDBA_re-assembly_contigs.fa_assembly.RAST.CDS.166 and bin3_IDBA_re-assembly_contigs.fa_assembly.RAST.CDS.166_mRNA